Cysteine and methionine metabolism in Mobilibacterium timonense
Subsystem of 1871012.0 (lanl/friendlyNets), a genome-scale metabolic model of Mobilibacterium timonense. It holds 18 reactions and 18 genes.
The model file names no subsystems; reactions are grouped by the subsystem or pathway that their identifiers have in BiGG, VMH, KEGG or MetaCyc, so a group may be only a fragment of its pathway.

reaction | equation | compartment | EC | gene rule | PMID
acetyl-CoA:L-serine O-acetyltransferase | Acetyl-CoA + L-Serine -> CoA + O-Acetyl-L-serine | cytosol | 2.3.1.30 | MBM6990766.1 | -
O3-acetyl-L-serine:hydrogen-sulfide 2-amino-2-carboxyethyltransferase | H2S + O-Acetyl-L-serine -> Acetate + L-Cysteine | cytosol | 2.5.1.47, 2.5.1.65 | MBM6990016.1 | -
L-Cysteine:2-oxoglutarate aminotransferase | 2-Oxoglutarate + L-Cysteine <-> Mercaptopyruvate + L-Glutamate | cytosol | 2.6.1.1, 2.6.1.3 | MBM6990716.1 or MBM6990140.1 or MBM6990081.1 or MBM6990637.1 or MBM6991458.1 | -
O-Succinyl-L-homoserine succinate-lyase (adding cysteine) | L-Cysteine + O-Succinyl-L-homoserine <-> (2R)-2-azaniumyl-4-{[(2R)-2-azaniumyl-2-carboxylatoethyl]sulfanyl}butanoate + Succinate + H+ | cytosol | 2.5.1.48, 4.2.99.9 | MBM6990982.1 or MBM6990015.1 | -
Methylthioadenosine methylthioribohydrolase | 5-Methylthioadenosine + H2O <-> Adenine + 5-Methylthio-D-ribose | cytosol | 3.2.2.16, 3.2.2.9 | MBM6990969.1 and MBM6990969.1 | -
S-Adenosyl-L-homocysteine homocysteinylribohydrolase | H2O + S-Adenosyl-homocysteine <-> Adenine + S-Ribosylhomocysteine | cytosol | 3.2.2.9 | MBM6990969.1 | -
5-Methylthio-5-deoxy-D-ribose-1-phosphate ketol-isomerase | methylthioribose-1-phosphate <-> methylthioribulose-1-phosphate | cytosol | 5.3.1.23 | MBM6990657.1 | -
Succinyl-CoA:L-homoserine O-succinyltransferase | Succinyl-CoA + L-Homoserine -> CoA + O-Succinyl-L-homoserine | cytosol | 2.3.1.46 | MBM6990938.1 | -
O4-succinyl-L-homoserine:hydrogen sulfide S-(3-amino-3-carboxypropyl)transferase | O-Succinyl-L-homoserine + H2S -> Succinate + Homocysteine | cytosol | 2.5.1.-, 2.5.1.48 | MBM6990982.1 or MBM6990015.1 | -
S-Adenosyl-L-methionine:L-homocysteine S-methyltransferase | S-Adenosyl-L-methionine + Homocysteine -> L-Methionine + S-Adenosyl-homocysteine + H+ | cytosol | 2.1.1.10 | MBM6990727.1 | -
S-Adenosyl-L-homocysteine hydrolase | H2O + S-Adenosyl-homocysteine -> Homocysteine + Adenosine | cytosol | 3.3.1.1 | - | -
5-Methyltetrahydrofolate:L-homocysteine S-methyltransferase | Homocysteine + 5-Methyltetrahydrofolate <-> L-Methionine + Tetrahydrofolate | cytosol | 2.1.1.13 | MBM6989946.1 or MBM6989947.1 | -
ATP:L-methionine S-adenosyltransferase | H2O + ATP + L-Methionine -> Phosphate + PPi + S-Adenosyl-L-methionine + H+ | cytosol | 2.5.1.6 | MBM6990665.1 | -
L-methionine:oxidized-thioredoxin S-oxidoreductase | H2O + L-Methionine + trdox <-> L-Methionine S-oxide + trdrd | cytosol | 1.8.4.13, 1.8.4.14 | MBM6990518.1 | -
O-acetyl-L-homoserine acetate-lyase (L-homocysteine forming) | O-Acetyl-L-homoserine + H2S2O3 + trdrd -> Acetate + H+ + Sulfite + Homocysteine + trdox | cytosol | - | MBM6990982.1 or MBM6990015.1 | -
2,3-diketo-5-methylthiopentyl-1-phosphate keto---enol-isomerase | 2,3-diketo5-methylthio-1-phosphopentane <-> 2-Hydroxy-3-keto-5-methylthiopentenyl-1-phosphate | cytosol | 3.1.3.77, 5.3.2.5 | MBM6990590.1 | -
Acetyl-CoA:L-homoserine O-acetyltransferase | Acetyl-CoA + L-Homoserine -> CoA + O-Acetyl-L-homoserine | cytosol | 2.3.1.31 | - | -
O-acetyl-L-homoserine:hydrogen sulfide S-(3-amino-3-carboxypropyl)transferase | H2S + O-Acetyl-L-homoserine -> Acetate + Homocysteine | cytosol | 2.5.1.49, 4.2.99.10 | MBM6990982.1 or MBM6990015.1 | -